Model Exported from COBRA Toolbox (hongzhonglu/yeast_GEM_multi_omics_analysis): Sphingoglycolipid metabolism
Organism: Saccharomyces cerevisiae S288C
82 reactions and 3 genes.

1. inositolphosphotransferase (PI (1-16:0, 2-16:1) MIPC-A (C24))
   mannosylinositol phosphorylceramide A (C24) + 1-phosphatidyl-1D-myo-inositol (1-16:0, 2-16:1) => inositol phosphomannosylinositol phosphoceramide A (C24) + diglyceride (1-16:0, 2-16:1)  (cytoplasm)
   Genes: IPT1 [YDR072C]

2. inositolphosphotransferase (PI (1-16:1, 2-16:1) MIPC-A (C24))
   mannosylinositol phosphorylceramide A (C24) + 1-phosphatidyl-1D-myo-inositol (1-16:1, 2-16:1) => inositol phosphomannosylinositol phosphoceramide A (C24) + diglyceride (1-16:1, 2-16:1)  (cytoplasm)
   Genes: IPT1 [YDR072C]

3. inositolphosphotransferase (PI (1-18:0, 2-16:1) MIPC-A (C24))
   mannosylinositol phosphorylceramide A (C24) + 1-phosphatidyl-1D-myo-inositol (1-18:0, 2-16:1) => inositol phosphomannosylinositol phosphoceramide A (C24) + diglyceride (1-18:0, 2-16:1)  (cytoplasm)
   Genes: IPT1 [YDR072C]

4. inositolphosphotransferase (PI (1-18:1, 2-16:1) MIPC-A (C24))
   mannosylinositol phosphorylceramide A (C24) + 1-phosphatidyl-1D-myo-inositol (1-18:1, 2-16:1) => inositol phosphomannosylinositol phosphoceramide A (C24) + diglyceride (1-18:1, 2-16:1)  (cytoplasm)
   Genes: IPT1 [YDR072C]

5. inositolphosphotransferase (PI (1-16:0, 2-18:1) MIPC-A (C24))
   mannosylinositol phosphorylceramide A (C24) + 1-phosphatidyl-1D-myo-inositol (1-16:0, 2-18:1) => inositol phosphomannosylinositol phosphoceramide A (C24) + diglyceride (1-16:0, 2-18:1)  (cytoplasm)
   Genes: IPT1 [YDR072C]

6. inositolphosphotransferase (PI (1-16:1, 2-18:1) MIPC-A (C24))
   mannosylinositol phosphorylceramide A (C24) + 1-phosphatidyl-1D-myo-inositol (1-16:1, 2-18:1) => inositol phosphomannosylinositol phosphoceramide A (C24) + diglyceride (1-16:1, 2-18:1)  (cytoplasm)
   Genes: IPT1 [YDR072C]

7. inositolphosphotransferase (PI (1-18:0, 2-18:1) MIPC-A (C24))
   mannosylinositol phosphorylceramide A (C24) + 1-phosphatidyl-1D-myo-inositol (1-18:0, 2-18:1) => inositol phosphomannosylinositol phosphoceramide A (C24) + diglyceride (1-18:0, 2-18:1)  (cytoplasm)
   Genes: IPT1 [YDR072C]

8. inositolphosphotransferase (PI (1-18:1, 2-18:1) MIPC-A (C24))
   mannosylinositol phosphorylceramide A (C24) + 1-phosphatidyl-1D-myo-inositol (1-18:1, 2-18:1) => inositol phosphomannosylinositol phosphoceramide A (C24) + diglyceride (1-18:1, 2-18:1)  (cytoplasm)
   Genes: IPT1 [YDR072C]

9. inositolphosphotransferase (PI (1-16:0, 2-16:1) MIPC-A (C26))
   mannosylinositol phosphorylceramide A (C26) + 1-phosphatidyl-1D-myo-inositol (1-16:0, 2-16:1) => inositol phosphomannosylinositol phosphoceramide A (C26) + diglyceride (1-16:0, 2-16:1)  (cytoplasm)
   Genes: IPT1 [YDR072C]

10. inositolphosphotransferase (PI (1-16:1, 2-16:1) MIPC-A (C26))
   mannosylinositol phosphorylceramide A (C26) + 1-phosphatidyl-1D-myo-inositol (1-16:1, 2-16:1) => inositol phosphomannosylinositol phosphoceramide A (C26) + diglyceride (1-16:1, 2-16:1)  (cytoplasm)
   Genes: IPT1 [YDR072C]

11. inositolphosphotransferase (PI (1-18:0, 2-16:1) MIPC-A (C26))
   mannosylinositol phosphorylceramide A (C26) + 1-phosphatidyl-1D-myo-inositol (1-18:0, 2-16:1) => inositol phosphomannosylinositol phosphoceramide A (C26) + diglyceride (1-18:0, 2-16:1)  (cytoplasm)
   Genes: IPT1 [YDR072C]

12. inositolphosphotransferase (PI (1-18:1, 2-16:1) MIPC-A (C26))
   mannosylinositol phosphorylceramide A (C26) + 1-phosphatidyl-1D-myo-inositol (1-18:1, 2-16:1) => inositol phosphomannosylinositol phosphoceramide A (C26) + diglyceride (1-18:1, 2-16:1)  (cytoplasm)
   Genes: IPT1 [YDR072C]

13. inositolphosphotransferase (PI (1-16:0, 2-18:1) MIPC-A (C26))
   mannosylinositol phosphorylceramide A (C26) + 1-phosphatidyl-1D-myo-inositol (1-16:0, 2-18:1) => inositol phosphomannosylinositol phosphoceramide A (C26) + diglyceride (1-16:0, 2-18:1)  (cytoplasm)
   Genes: IPT1 [YDR072C]

14. inositolphosphotransferase (PI (1-16:1, 2-18:1) MIPC-A (C26))
   mannosylinositol phosphorylceramide A (C26) + 1-phosphatidyl-1D-myo-inositol (1-16:1, 2-18:1) => inositol phosphomannosylinositol phosphoceramide A (C26) + diglyceride (1-16:1, 2-18:1)  (cytoplasm)
   Genes: IPT1 [YDR072C]

15. inositolphosphotransferase (PI (1-18:0, 2-18:1) MIPC-A (C26))
   mannosylinositol phosphorylceramide A (C26) + 1-phosphatidyl-1D-myo-inositol (1-18:0, 2-18:1) => inositol phosphomannosylinositol phosphoceramide A (C26) + diglyceride (1-18:0, 2-18:1)  (cytoplasm)
   Genes: IPT1 [YDR072C]

16. inositolphosphotransferase (PI (1-18:1, 2-18:1) MIPC-A (C26))
   mannosylinositol phosphorylceramide A (C26) + 1-phosphatidyl-1D-myo-inositol (1-18:1, 2-18:1) => inositol phosphomannosylinositol phosphoceramide A (C26) + diglyceride (1-18:1, 2-18:1)  (cytoplasm)
   Genes: IPT1 [YDR072C]

17. inositolphosphotransferase (PI (1-16:0, 2-16:1) MIPC-B' (C24))
   mannosylinositol phosphorylceramide B' (C24) + 1-phosphatidyl-1D-myo-inositol (1-16:0, 2-16:1) => inositol phosphomannosylinositol phosphoceramide B' (C24) + diglyceride (1-16:0, 2-16:1)  (cytoplasm)
   Genes: IPT1 [YDR072C]

18. inositolphosphotransferase (PI (1-16:1, 2-16:1) MIPC-B' (C24))
   mannosylinositol phosphorylceramide B' (C24) + 1-phosphatidyl-1D-myo-inositol (1-16:1, 2-16:1) => inositol phosphomannosylinositol phosphoceramide B' (C24) + diglyceride (1-16:1, 2-16:1)  (cytoplasm)
   Genes: IPT1 [YDR072C]

19. inositolphosphotransferase (PI (1-18:0, 2-16:1) MIPC-B' (C24))
   mannosylinositol phosphorylceramide B' (C24) + 1-phosphatidyl-1D-myo-inositol (1-18:0, 2-16:1) => inositol phosphomannosylinositol phosphoceramide B' (C24) + diglyceride (1-18:0, 2-16:1)  (cytoplasm)
   Genes: IPT1 [YDR072C]

20. inositolphosphotransferase (PI (1-18:1, 2-16:1) MIPC-B' (C24))
   mannosylinositol phosphorylceramide B' (C24) + 1-phosphatidyl-1D-myo-inositol (1-18:1, 2-16:1) => inositol phosphomannosylinositol phosphoceramide B' (C24) + diglyceride (1-18:1, 2-16:1)  (cytoplasm)
   Genes: IPT1 [YDR072C]

21. inositolphosphotransferase (PI (1-16:0, 2-18:1) MIPC-B' (C24))
   mannosylinositol phosphorylceramide B' (C24) + 1-phosphatidyl-1D-myo-inositol (1-16:0, 2-18:1) => inositol phosphomannosylinositol phosphoceramide B' (C24) + diglyceride (1-16:0, 2-18:1)  (cytoplasm)
   Genes: IPT1 [YDR072C]

22. inositolphosphotransferase (PI (1-16:1, 2-18:1) MIPC-B' (C24))
   mannosylinositol phosphorylceramide B' (C24) + 1-phosphatidyl-1D-myo-inositol (1-16:1, 2-18:1) => inositol phosphomannosylinositol phosphoceramide B' (C24) + diglyceride (1-16:1, 2-18:1)  (cytoplasm)
   Genes: IPT1 [YDR072C]

23. inositolphosphotransferase (PI (1-18:0, 2-18:1) MIPC-B' (C24))
   mannosylinositol phosphorylceramide B' (C24) + 1-phosphatidyl-1D-myo-inositol (1-18:0, 2-18:1) => inositol phosphomannosylinositol phosphoceramide B' (C24) + diglyceride (1-18:0, 2-18:1)  (cytoplasm)
   Genes: IPT1 [YDR072C]

24. inositolphosphotransferase (PI (1-18:1, 2-18:1) MIPC-B' (C24))
   mannosylinositol phosphorylceramide B' (C24) + 1-phosphatidyl-1D-myo-inositol (1-18:1, 2-18:1) => inositol phosphomannosylinositol phosphoceramide B' (C24) + diglyceride (1-18:1, 2-18:1)  (cytoplasm)
   Genes: IPT1 [YDR072C]

25. inositolphosphotransferase (PI (1-16:0, 2-16:1) MIPC-B' (C26))
   mannosylinositol phosphorylceramide B' (C26) + 1-phosphatidyl-1D-myo-inositol (1-16:0, 2-16:1) => inositol phosphomannosylinositol phosphoceramide B' (C26) + diglyceride (1-16:0, 2-16:1)  (cytoplasm)
   Genes: IPT1 [YDR072C]

26. inositolphosphotransferase (PI (1-16:1, 2-16:1) MIPC-B' (C26))
   mannosylinositol phosphorylceramide B' (C26) + 1-phosphatidyl-1D-myo-inositol (1-16:1, 2-16:1) => inositol phosphomannosylinositol phosphoceramide B' (C26) + diglyceride (1-16:1, 2-16:1)  (cytoplasm)
   Genes: IPT1 [YDR072C]

27. inositolphosphotransferase (PI (1-18:0, 2-16:1) MIPC-B' (C26))
   mannosylinositol phosphorylceramide B' (C26) + 1-phosphatidyl-1D-myo-inositol (1-18:0, 2-16:1) => inositol phosphomannosylinositol phosphoceramide B' (C26) + diglyceride (1-18:0, 2-16:1)  (cytoplasm)
   Genes: IPT1 [YDR072C]

28. inositolphosphotransferase (PI (1-18:1, 2-16:1) MIPC-B' (C26))
   mannosylinositol phosphorylceramide B' (C26) + 1-phosphatidyl-1D-myo-inositol (1-18:1, 2-16:1) => inositol phosphomannosylinositol phosphoceramide B' (C26) + diglyceride (1-18:1, 2-16:1)  (cytoplasm)
   Genes: IPT1 [YDR072C]

29. inositolphosphotransferase (PI (1-16:0, 2-18:1) MIPC-B' (C26))
   mannosylinositol phosphorylceramide B' (C26) + 1-phosphatidyl-1D-myo-inositol (1-16:0, 2-18:1) => inositol phosphomannosylinositol phosphoceramide B' (C26) + diglyceride (1-16:0, 2-18:1)  (cytoplasm)
   Genes: IPT1 [YDR072C]

30. inositolphosphotransferase (PI (1-16:1, 2-18:1) MIPC-B' (C26))
   mannosylinositol phosphorylceramide B' (C26) + 1-phosphatidyl-1D-myo-inositol (1-16:1, 2-18:1) => inositol phosphomannosylinositol phosphoceramide B' (C26) + diglyceride (1-16:1, 2-18:1)  (cytoplasm)
   Genes: IPT1 [YDR072C]

31. inositolphosphotransferase (PI (1-18:0, 2-18:1) MIPC-B' (C26))
   mannosylinositol phosphorylceramide B' (C26) + 1-phosphatidyl-1D-myo-inositol (1-18:0, 2-18:1) => inositol phosphomannosylinositol phosphoceramide B' (C26) + diglyceride (1-18:0, 2-18:1)  (cytoplasm)
   Genes: IPT1 [YDR072C]

32. inositolphosphotransferase (PI (1-18:1, 2-18:1) MIPC-B' (C26))
   mannosylinositol phosphorylceramide B' (C26) + 1-phosphatidyl-1D-myo-inositol (1-18:1, 2-18:1) => inositol phosphomannosylinositol phosphoceramide B' (C26) + diglyceride (1-18:1, 2-18:1)  (cytoplasm)
   Genes: IPT1 [YDR072C]

33. inositolphosphotransferase (PI (1-16:0, 2-16:1) MIPC-B (C24))
   mannosylinositol phosphorylceramide B (C24) + 1-phosphatidyl-1D-myo-inositol (1-16:0, 2-16:1) => inositol phosphomannosylinositol phosphoceramide B (C24) + diglyceride (1-16:0, 2-16:1)  (cytoplasm)
   Genes: IPT1 [YDR072C]

34. inositolphosphotransferase (PI (1-16:1, 2-16:1) MIPC-B (C24))
   mannosylinositol phosphorylceramide B (C24) + 1-phosphatidyl-1D-myo-inositol (1-16:1, 2-16:1) => inositol phosphomannosylinositol phosphoceramide B (C24) + diglyceride (1-16:1, 2-16:1)  (cytoplasm)
   Genes: IPT1 [YDR072C]

35. inositolphosphotransferase (PI (1-18:0, 2-16:1) MIPC-B (C24))
   mannosylinositol phosphorylceramide B (C24) + 1-phosphatidyl-1D-myo-inositol (1-18:0, 2-16:1) => inositol phosphomannosylinositol phosphoceramide B (C24) + diglyceride (1-18:0, 2-16:1)  (cytoplasm)
   Genes: IPT1 [YDR072C]

36. inositolphosphotransferase (PI (1-18:1, 2-16:1) MIPC-B (C24))
   mannosylinositol phosphorylceramide B (C24) + 1-phosphatidyl-1D-myo-inositol (1-18:1, 2-16:1) => inositol phosphomannosylinositol phosphoceramide B (C24) + diglyceride (1-18:1, 2-16:1)  (cytoplasm)
   Genes: IPT1 [YDR072C]

37. inositolphosphotransferase (PI (1-16:0, 2-18:1) MIPC-B (C24))
   mannosylinositol phosphorylceramide B (C24) + 1-phosphatidyl-1D-myo-inositol (1-16:0, 2-18:1) => inositol phosphomannosylinositol phosphoceramide B (C24) + diglyceride (1-16:0, 2-18:1)  (cytoplasm)
   Genes: IPT1 [YDR072C]

38. inositolphosphotransferase (PI (1-16:1, 2-18:1) MIPC-B (C24))
   mannosylinositol phosphorylceramide B (C24) + 1-phosphatidyl-1D-myo-inositol (1-16:1, 2-18:1) => inositol phosphomannosylinositol phosphoceramide B (C24) + diglyceride (1-16:1, 2-18:1)  (cytoplasm)
   Genes: IPT1 [YDR072C]

39. inositolphosphotransferase (PI (1-18:0, 2-18:1) MIPC-B (C24))
   mannosylinositol phosphorylceramide B (C24) + 1-phosphatidyl-1D-myo-inositol (1-18:0, 2-18:1) => inositol phosphomannosylinositol phosphoceramide B (C24) + diglyceride (1-18:0, 2-18:1)  (cytoplasm)
   Genes: IPT1 [YDR072C]

40. inositolphosphotransferase (PI (1-18:1, 2-18:1) MIPC-B (C24))
   mannosylinositol phosphorylceramide B (C24) + 1-phosphatidyl-1D-myo-inositol (1-18:1, 2-18:1) => inositol phosphomannosylinositol phosphoceramide B (C24) + diglyceride (1-18:1, 2-18:1)  (cytoplasm)
   Genes: IPT1 [YDR072C]

41. inositolphosphotransferase (PI (1-16:0, 2-16:1) MIPC-B (C26))
   mannosylinositol phosphorylceramide B (C26) + 1-phosphatidyl-1D-myo-inositol (1-16:0, 2-16:1) => inositol phosphomannosylinositol phosphoceramide B (C26) + diglyceride (1-16:0, 2-16:1)  (cytoplasm)
   Genes: IPT1 [YDR072C]

42. inositolphosphotransferase (PI (1-16:1, 2-16:1) MIPC-B (C26))
   mannosylinositol phosphorylceramide B (C26) + 1-phosphatidyl-1D-myo-inositol (1-16:1, 2-16:1) => inositol phosphomannosylinositol phosphoceramide B (C26) + diglyceride (1-16:1, 2-16:1)  (cytoplasm)
   Genes: IPT1 [YDR072C]

43. inositolphosphotransferase (PI (1-18:0, 2-16:1) MIPC-B (C26))
   mannosylinositol phosphorylceramide B (C26) + 1-phosphatidyl-1D-myo-inositol (1-18:0, 2-16:1) => inositol phosphomannosylinositol phosphoceramide B (C26) + diglyceride (1-18:0, 2-16:1)  (cytoplasm)
   Genes: IPT1 [YDR072C]

44. inositolphosphotransferase (PI (1-18:1, 2-16:1) MIPC-B (C26))
   mannosylinositol phosphorylceramide B (C26) + 1-phosphatidyl-1D-myo-inositol (1-18:1, 2-16:1) => inositol phosphomannosylinositol phosphoceramide B (C26) + diglyceride (1-18:1, 2-16:1)  (cytoplasm)
   Genes: IPT1 [YDR072C]

45. inositolphosphotransferase (PI (1-16:0, 2-18:1) MIPC-B (C26))
   mannosylinositol phosphorylceramide B (C26) + 1-phosphatidyl-1D-myo-inositol (1-16:0, 2-18:1) => inositol phosphomannosylinositol phosphoceramide B (C26) + diglyceride (1-16:0, 2-18:1)  (cytoplasm)
   Genes: IPT1 [YDR072C]

46. inositolphosphotransferase (PI (1-16:1, 2-18:1) MIPC-B (C26))
   mannosylinositol phosphorylceramide B (C26) + 1-phosphatidyl-1D-myo-inositol (1-16:1, 2-18:1) => inositol phosphomannosylinositol phosphoceramide B (C26) + diglyceride (1-16:1, 2-18:1)  (cytoplasm)
   Genes: IPT1 [YDR072C]

47. inositolphosphotransferase (PI (1-18:0, 2-18:1) MIPC-B (C26))
   mannosylinositol phosphorylceramide B (C26) + 1-phosphatidyl-1D-myo-inositol (1-18:0, 2-18:1) => inositol phosphomannosylinositol phosphoceramide B (C26) + diglyceride (1-18:0, 2-18:1)  (cytoplasm)
   Genes: IPT1 [YDR072C]

48. inositolphosphotransferase (PI (1-18:1, 2-18:1) MIPC-B (C26))
   mannosylinositol phosphorylceramide B (C26) + 1-phosphatidyl-1D-myo-inositol (1-18:1, 2-18:1) => inositol phosphomannosylinositol phosphoceramide B (C26) + diglyceride (1-18:1, 2-18:1)  (cytoplasm)
   Genes: IPT1 [YDR072C]

49. inositolphosphotransferase (PI (1-16:0, 2-16:1) MIPC-C (C24))
   mannosylinositol phosphorylceramide C (C24) + 1-phosphatidyl-1D-myo-inositol (1-16:0, 2-16:1) => inositol phosphomannosylinositol phosphoceramide C (C24) + diglyceride (1-16:0, 2-16:1)  (cytoplasm)
   Genes: IPT1 [YDR072C]

50. inositolphosphotransferase (PI (1-16:1, 2-16:1) MIPC-C (C24))
   mannosylinositol phosphorylceramide C (C24) + 1-phosphatidyl-1D-myo-inositol (1-16:1, 2-16:1) => inositol phosphomannosylinositol phosphoceramide C (C24) + diglyceride (1-16:1, 2-16:1)  (cytoplasm)
   Genes: IPT1 [YDR072C]

51. inositolphosphotransferase (PI (1-18:0, 2-16:1) MIPC-C (C24))
   mannosylinositol phosphorylceramide C (C24) + 1-phosphatidyl-1D-myo-inositol (1-18:0, 2-16:1) => inositol phosphomannosylinositol phosphoceramide C (C24) + diglyceride (1-18:0, 2-16:1)  (cytoplasm)
   Genes: IPT1 [YDR072C]

52. inositolphosphotransferase (PI (1-18:1, 2-16:1) MIPC-C (C24))
   mannosylinositol phosphorylceramide C (C24) + 1-phosphatidyl-1D-myo-inositol (1-18:1, 2-16:1) => inositol phosphomannosylinositol phosphoceramide C (C24) + diglyceride (1-18:1, 2-16:1)  (cytoplasm)
   Genes: IPT1 [YDR072C]

53. inositolphosphotransferase (PI (1-16:0, 2-18:1) MIPC-C (C24))
   mannosylinositol phosphorylceramide C (C24) + 1-phosphatidyl-1D-myo-inositol (1-16:0, 2-18:1) => inositol phosphomannosylinositol phosphoceramide C (C24) + diglyceride (1-16:0, 2-18:1)  (cytoplasm)
   Genes: IPT1 [YDR072C]

54. inositolphosphotransferase (PI (1-16:1, 2-18:1) MIPC-C (C24))
   mannosylinositol phosphorylceramide C (C24) + 1-phosphatidyl-1D-myo-inositol (1-16:1, 2-18:1) => inositol phosphomannosylinositol phosphoceramide C (C24) + diglyceride (1-16:1, 2-18:1)  (cytoplasm)
   Genes: IPT1 [YDR072C]

55. inositolphosphotransferase (PI (1-18:0, 2-18:1) MIPC-C (C24))
   mannosylinositol phosphorylceramide C (C24) + 1-phosphatidyl-1D-myo-inositol (1-18:0, 2-18:1) => inositol phosphomannosylinositol phosphoceramide C (C24) + diglyceride (1-18:0, 2-18:1)  (cytoplasm)
   Genes: IPT1 [YDR072C]

56. inositolphosphotransferase (PI (1-18:1, 2-18:1) MIPC-C (C24))
   mannosylinositol phosphorylceramide C (C24) + 1-phosphatidyl-1D-myo-inositol (1-18:1, 2-18:1) => inositol phosphomannosylinositol phosphoceramide C (C24) + diglyceride (1-18:1, 2-18:1)  (cytoplasm)
   Genes: IPT1 [YDR072C]

57. inositolphosphotransferase (PI (1-16:0, 2-16:1) MIPC-C (C26))
   mannosylinositol phosphorylceramide C (C26) + 1-phosphatidyl-1D-myo-inositol (1-16:0, 2-16:1) => inositol phosphomannosylinositol phosphoceramide C (C26) + diglyceride (1-16:0, 2-16:1)  (cytoplasm)
   Genes: IPT1 [YDR072C]

58. inositolphosphotransferase (PI (1-16:1, 2-16:1) MIPC-C (C26))
   mannosylinositol phosphorylceramide C (C26) + 1-phosphatidyl-1D-myo-inositol (1-16:1, 2-16:1) => inositol phosphomannosylinositol phosphoceramide C (C26) + diglyceride (1-16:1, 2-16:1)  (cytoplasm)
   Genes: IPT1 [YDR072C]

59. inositolphosphotransferase (PI (1-18:0, 2-16:1) MIPC-C (C26))
   mannosylinositol phosphorylceramide C (C26) + 1-phosphatidyl-1D-myo-inositol (1-18:0, 2-16:1) => inositol phosphomannosylinositol phosphoceramide C (C26) + diglyceride (1-18:0, 2-16:1)  (cytoplasm)
   Genes: IPT1 [YDR072C]

60. inositolphosphotransferase (PI (1-18:1, 2-16:1) MIPC-C (C26))
   mannosylinositol phosphorylceramide C (C26) + 1-phosphatidyl-1D-myo-inositol (1-18:1, 2-16:1) => inositol phosphomannosylinositol phosphoceramide C (C26) + diglyceride (1-18:1, 2-16:1)  (cytoplasm)
   Genes: IPT1 [YDR072C]

61. inositolphosphotransferase (PI (1-16:0, 2-18:1) MIPC-C (C26))
   mannosylinositol phosphorylceramide C (C26) + 1-phosphatidyl-1D-myo-inositol (1-16:0, 2-18:1) => inositol phosphomannosylinositol phosphoceramide C (C26) + diglyceride (1-16:0, 2-18:1)  (cytoplasm)
   Genes: IPT1 [YDR072C]

62. inositolphosphotransferase (PI (1-16:1, 2-18:1) MIPC-C (C26))
   mannosylinositol phosphorylceramide C (C26) + 1-phosphatidyl-1D-myo-inositol (1-16:1, 2-18:1) => inositol phosphomannosylinositol phosphoceramide C (C26) + diglyceride (1-16:1, 2-18:1)  (cytoplasm)
   Genes: IPT1 [YDR072C]

63. inositolphosphotransferase (PI (1-18:0, 2-18:1) MIPC-C (C26))
   mannosylinositol phosphorylceramide C (C26) + 1-phosphatidyl-1D-myo-inositol (1-18:0, 2-18:1) => inositol phosphomannosylinositol phosphoceramide C (C26) + diglyceride (1-18:0, 2-18:1)  (cytoplasm)
   Genes: IPT1 [YDR072C]

64. inositolphosphotransferase (PI (1-18:1, 2-18:1) MIPC-C (C26))
   mannosylinositol phosphorylceramide C (C26) + 1-phosphatidyl-1D-myo-inositol (1-18:1, 2-18:1) => inositol phosphomannosylinositol phosphoceramide C (C26) + diglyceride (1-18:1, 2-18:1)  (cytoplasm)
   Genes: IPT1 [YDR072C]

65. inositolphosphotransferase (PI (1-16:0, 2-16:1) MIPC-D (C24))
   mannosylinositol phosphorylceramide D (C24) + 1-phosphatidyl-1D-myo-inositol (1-16:0, 2-16:1) => inositol phosphomannosylinositol phosphoceramide D (C24) + diglyceride (1-16:0, 2-16:1)  (cytoplasm)
   Genes: IPT1 [YDR072C]

66. inositolphosphotransferase (PI (1-16:1, 2-16:1) MIPC-D (C24))
   mannosylinositol phosphorylceramide D (C24) + 1-phosphatidyl-1D-myo-inositol (1-16:1, 2-16:1) => inositol phosphomannosylinositol phosphoceramide D (C24) + diglyceride (1-16:1, 2-16:1)  (cytoplasm)
   Genes: IPT1 [YDR072C]

67. inositolphosphotransferase (PI (1-18:0, 2-16:1) MIPC-D (C24))
   mannosylinositol phosphorylceramide D (C24) + 1-phosphatidyl-1D-myo-inositol (1-18:0, 2-16:1) => inositol phosphomannosylinositol phosphoceramide D (C24) + diglyceride (1-18:0, 2-16:1)  (cytoplasm)
   Genes: IPT1 [YDR072C]

68. inositolphosphotransferase (PI (1-18:1, 2-16:1) MIPC-D (C24))
   mannosylinositol phosphorylceramide D (C24) + 1-phosphatidyl-1D-myo-inositol (1-18:1, 2-16:1) => inositol phosphomannosylinositol phosphoceramide D (C24) + diglyceride (1-18:1, 2-16:1)  (cytoplasm)
   Genes: IPT1 [YDR072C]

69. inositolphosphotransferase (PI (1-16:0, 2-18:1) MIPC-D (C24))
   mannosylinositol phosphorylceramide D (C24) + 1-phosphatidyl-1D-myo-inositol (1-16:0, 2-18:1) => inositol phosphomannosylinositol phosphoceramide D (C24) + diglyceride (1-16:0, 2-18:1)  (cytoplasm)
   Genes: IPT1 [YDR072C]

70. inositolphosphotransferase (PI (1-16:1, 2-18:1) MIPC-D (C24))
   mannosylinositol phosphorylceramide D (C24) + 1-phosphatidyl-1D-myo-inositol (1-16:1, 2-18:1) => inositol phosphomannosylinositol phosphoceramide D (C24) + diglyceride (1-16:1, 2-18:1)  (cytoplasm)
   Genes: IPT1 [YDR072C]

71. inositolphosphotransferase (PI (1-18:0, 2-18:1) MIPC-D (C24))
   mannosylinositol phosphorylceramide D (C24) + 1-phosphatidyl-1D-myo-inositol (1-18:0, 2-18:1) => inositol phosphomannosylinositol phosphoceramide D (C24) + diglyceride (1-18:0, 2-18:1)  (cytoplasm)
   Genes: IPT1 [YDR072C]

72. inositolphosphotransferase (PI (1-18:1, 2-18:1) MIPC-D (C24))
   mannosylinositol phosphorylceramide D (C24) + 1-phosphatidyl-1D-myo-inositol (1-18:1, 2-18:1) => inositol phosphomannosylinositol phosphoceramide D (C24) + diglyceride (1-18:1, 2-18:1)  (cytoplasm)
   Genes: IPT1 [YDR072C]

73. inositolphosphotransferase (PI (1-16:0, 2-16:1) MIPC-D (C26))
   mannosylinositol phosphorylceramide D (C26) + 1-phosphatidyl-1D-myo-inositol (1-16:0, 2-16:1) => inositol phosphomannosylinositol phosphoceramide D (C26) + diglyceride (1-16:0, 2-16:1)  (cytoplasm)
   Genes: IPT1 [YDR072C]

74. inositolphosphotransferase (PI (1-16:1, 2-16:1) MIPC-D (C26))
   mannosylinositol phosphorylceramide D (C26) + 1-phosphatidyl-1D-myo-inositol (1-16:1, 2-16:1) => inositol phosphomannosylinositol phosphoceramide D (C26) + diglyceride (1-16:1, 2-16:1)  (cytoplasm)
   Genes: IPT1 [YDR072C]

75. inositolphosphotransferase (PI (1-18:0, 2-16:1) MIPC-D (C26))
   mannosylinositol phosphorylceramide D (C26) + 1-phosphatidyl-1D-myo-inositol (1-18:0, 2-16:1) => inositol phosphomannosylinositol phosphoceramide D (C26) + diglyceride (1-18:0, 2-16:1)  (cytoplasm)
   Genes: IPT1 [YDR072C]

76. inositolphosphotransferase (PI (1-18:1, 2-16:1) MIPC-D (C26))
   mannosylinositol phosphorylceramide D (C26) + 1-phosphatidyl-1D-myo-inositol (1-18:1, 2-16:1) => inositol phosphomannosylinositol phosphoceramide D (C26) + diglyceride (1-18:1, 2-16:1)  (cytoplasm)
   Genes: IPT1 [YDR072C]

77. inositolphosphotransferase (PI (1-16:0, 2-18:1) MIPC-D (C26))
   mannosylinositol phosphorylceramide D (C26) + 1-phosphatidyl-1D-myo-inositol (1-16:0, 2-18:1) => inositol phosphomannosylinositol phosphoceramide D (C26) + diglyceride (1-16:0, 2-18:1)  (cytoplasm)
   Genes: IPT1 [YDR072C]

78. inositolphosphotransferase (PI (1-16:1, 2-18:1) MIPC-D (C26))
   mannosylinositol phosphorylceramide D (C26) + 1-phosphatidyl-1D-myo-inositol (1-16:1, 2-18:1) => inositol phosphomannosylinositol phosphoceramide D (C26) + diglyceride (1-16:1, 2-18:1)  (cytoplasm)
   Genes: IPT1 [YDR072C]

79. inositolphosphotransferase (PI (1-18:0, 2-18:1) MIPC-D (C26))
   mannosylinositol phosphorylceramide D (C26) + 1-phosphatidyl-1D-myo-inositol (1-18:0, 2-18:1) => inositol phosphomannosylinositol phosphoceramide D (C26) + diglyceride (1-18:0, 2-18:1)  (cytoplasm)
   Genes: IPT1 [YDR072C]

80. inositolphosphotransferase (PI (1-18:1, 2-18:1) MIPC-D (C26))
   mannosylinositol phosphorylceramide D (C26) + 1-phosphatidyl-1D-myo-inositol (1-18:1, 2-18:1) => inositol phosphomannosylinositol phosphoceramide D (C26) + diglyceride (1-18:1, 2-18:1)  (cytoplasm)
   Genes: IPT1 [YDR072C]

81. IPC synthase (PI (1-16:1, 2-18:1) ceramide-1 (C24))
   ceramide-1 (C24) + 1-phosphatidyl-1D-myo-inositol (1-16:1, 2-18:1) => inositol-P-ceramide A (C24) + diglyceride (1-16:1, 2-18:1)  (cytoplasm)
   Genes: KEI1 [YDR367W] and AUR1 [YKL004W]

82. IPC synthase (PI (1-18:1, 2-18:1) ceramide-3 (C26))
   ceramide-3 (C26) + 1-phosphatidyl-1D-myo-inositol (1-18:1, 2-18:1) => inositol-P-ceramide C (C26) + diglyceride (1-18:1, 2-18:1)  (cytoplasm)
   Genes: KEI1 [YDR367W] and AUR1 [YKL004W]

Genes: IPT1, KEI1, AUR1